MetaCyc:tetrapyrrole biosynthesis I (from glutamate) in an organism or community that the file does not name
Subsystem of Model Exported from COBRA Toolbox (emilpaulitz/PCM), a genome-scale metabolic model of an organism or community that the file does not name. It holds 6 reactions and 5 genes.

reaction | equation | compartment | EC | gene rule | PMID
R02272_EXP_1: (S)-4-Amino-5-oxopentanoate 4,5-aminomutase | S-4-Amino-5-oxopentanoate + 12.1655 prot_G00773 => 5-Aminolevulinate | chloroplast | 5.4.3.8 | ATBur_0_3G44150 | -
PPBS_h: porphobilinogen synthase | 2 5-Aminolevulinate + 0.671394 prot_G00265 => 2 H2O, water + H+, proton + Porphobilinogen | chloroplast | 4.2.1.24 | ATBur_0_1G62150 | -
UBIS_h: uroporphyrinogen I synthetase d0 | H2O, water + 4 Porphobilinogen + 37.9278 prot_G01495 => Hydroxymethylbilane + 4 Ammonia | chloroplast | 2.5.1.61 | ATBur_0_5G17040 | -
UROS_h: URO-synthase_d0 | Hydroxymethylbilane + 0.00887047 prot_G00441 => H2O, water + Uroporphyrinogen_III | chloroplast | 4.2.1.75 | ATBur_0_2G25730 | -
UROS_h_REV: URO-synthase_d0 (reversible) | H2O, water + Uroporphyrinogen_III + 0.00887047 prot_G00441 => Hydroxymethylbilane | chloroplast | 4.2.1.75 | ATBur_0_2G25730 | -
R02272_EXP_2: (S)-4-Amino-5-oxopentanoate 4,5-aminomutase | S-4-Amino-5-oxopentanoate + 12.2216 prot_G01562 => 5-Aminolevulinate | chloroplast | 5.4.3.8 | ATBur_0_5G62200 | -

Genes: ATBur_0_1G62150, ATBur_0_3G44150, ATBur_0_5G62200, ATBur_0_5G17040, ATBur_0_2G25730